GCA_001314995.1 (dienerlab/2026_strain_course): D-arabinose degradation I
Organism: an organism or community that the file does not name
7 reactions and 7 genes.

1. glycolaldehyde:NAD+ oxidoreductase (rxn00979_c0), EC 1.2.1.21
   H2O + NAD + Glycolaldehyde <-> 2 H+ + NADH + Glycolate  (cytosol)

2. D-arabinose aldose-ketose-isomerase (rxn01152_c0), EC 5.3.1.3
   D-Arabinose <-> D-Ribulose  (cytosol)
   Genes: CP012938_1_1261

3. L-fucose aldose-ketose-isomerase (rxn02263_c0), EC 5.3.1.25
   L-Fucose <-> L-Fuculose  (cytosol)
   Genes: CP012938_1_1261

4. ATP:L-fuculose 1-phosphotransferase (rxn02319_c0), EC 2.7.1.51
   ATP + L-Fuculose -> H+ + ADP + L-Fuculose1-phosphate  (cytosol)
   Genes: CP012938_1_1263 or CP012938_1_207 or CP012938_1_3820

5. L-Fuculose-1-phosphate lactaldehyde-lyase (rxn01620_c0), EC 4.1.2.17
   L-Fuculose1-phosphate <-> Glycerone-phosphate + L-Lactaldehyde  (cytosol)
   Genes: CP012938_1_1262 or CP012938_1_1265 or CP012938_1_3650

6. (S)-lactaldehyde:NAD+ oxidoreductase (rxn01053_c0), EC 1.2.1.21
   H2O + NAD + L-Lactaldehyde -> 2 H+ + NADH + L-Lactate  (cytosol)

7. D-arabinose aldose-ketose-isomerase (rxn15227_c0), EC 5.3.1.3
   D-Arabinose <-> alpha-D-Ribulose  (cytosol)
   Genes: CP012938_1_1261